Transport, Glycosomal in Helicobacter pylori 26695
Subsystem of Helicobacter_pylori_26695_SEED_model (dengxiao01/model_contorl), a genome-scale metabolic model of Helicobacter pylori 26695. It holds 1 reaction.
The model file names no subsystems; reactions are grouped by the subsystem or pathway that their identifiers have in BiGG, VMH, KEGG or MetaCyc, so a group may be only a fragment of its pathway.

Boundary reactions, extracellular region, both ways: (S)-malate.